# Metabolic pathways - Thiorhodovibrio winogradskyi (part 3 of 7)
KEGG pathway twg01100
Organism: Thiorhodovibrio winogradskyi (Prokaryotes > Bacteria > other Gammaproteobacteria > Thiorhodovibrio)
Derived from the reference map by orthology, which does not show that the pathway is active here.

Glycine cleavage system (module M00621, complete in this genome):
(1) Glycine + Lipoylprotein <=> [Protein]-S8-aminomethyldihydrolipoyllysine + CO2 (R03425, EC 1.4.4.2). Catalysed by glycine cleavage system P protein (glycine dehydrogenase) subunit 1: gcvPA (Thiowin_03800); glycine cleavage system P protein (glycine dehydrogenase) subunit 2: gcvPB (Thiowin_03801).
(2) [Protein]-S8-aminomethyldihydrolipoyllysine + Tetrahydrofolate <=> Dihydrolipoylprotein + 5,10-Methylenetetrahydrofolate + Ammonia (R04125, EC 2.1.2.10). Catalysed by glycine cleavage system T protein (aminomethyltransferase): gcvT (Thiowin_03798).
(3) Dihydrolipoylprotein <=> Lipoylprotein. Dihydrolipoylprotein + NAD+ <=> Lipoylprotein + NADH + H+ (R03815, EC 1.8.1.4). Catalysed by dihydrolipoyl dehydrogenase: lpdA (Thiowin_02982), merA (Thiowin_03809).
(4) From the substrate of step 2: Glycine + Tetrahydrofolate <=> Ammonia + 5,10-Methylenetetrahydrofolate. Glycine + Tetrahydrofolate + NAD+ <=> 5,10-Methylenetetrahydrofolate + Ammonia + CO2 + NADH + H+ (R01221, EC 1.4.1.27). Catalysed by glycine cleavage system P protein (glycine dehydrogenase) subunit 1: gcvPA; glycine cleavage system P protein (glycine dehydrogenase) subunit 2: gcvPB; dihydrolipoyl dehydrogenase: lpdA, merA; glycine cleavage system T protein (aminomethyltransferase): gcvT; glycine cleavage system H protein: gcvH (Thiowin_03799).

Leucine biosynthesis, 2-oxoisovalerate => 2-oxoisocaproate (module M00432, complete in this genome):
(1) 3-Methyl-2-oxobutanoic acid + Acetyl-CoA <=> alpha-Isopropylmalate. alpha-Isopropylmalate + CoA <=> Acetyl-CoA + 3-Methyl-2-oxobutanoic acid + H2O (R01213, EC 2.3.3.13). Catalysed by 2-isopropylmalate synthase: leuA_1 (Thiowin_00329).
(2) alpha-Isopropylmalate => (2R,3S)-3-Isopropylmalate. alpha-Isopropylmalate <=> 2-Isopropylmaleate + H2O (R03968, EC 4.2.1.33). Catalysed by 3-isopropylmalate/(R)-2-methylmalate dehydratase large subunit: leuC; 3-isopropylmalate/(R)-2-methylmalate dehydratase small subunit: leuD1. Then: (2R,3S)-3-Isopropylmalate <=> 2-Isopropylmaleate + H2O (R04001, EC 4.2.1.33). Catalysed by 3-isopropylmalate/(R)-2-methylmalate dehydratase large subunit: leuC; 3-isopropylmalate/(R)-2-methylmalate dehydratase small subunit: leuD1.
(3) (2R,3S)-3-Isopropylmalate <=> 4-Methyl-2-oxopentanoate. (2R,3S)-3-Isopropylmalate + NAD+ <=> (2S)-2-Isopropyl-3-oxosuccinate + NADH + H+ (R04426, EC 1.1.1.85). Catalysed by 3-isopropylmalate dehydrogenase: leuB. Then: 4-Methyl-2-oxopentanoate + CO2 <=> (2S)-2-Isopropyl-3-oxosuccinate (R01652). Non-enzymatic.

Fatty acid biosynthesis, initiation (module M00082, complete in this genome):
(1) Acetyl-CoA <=> Malonyl-CoA. ATP + Acetyl-CoA + HCO3- <=> ADP + Orthophosphate + Malonyl-CoA (R00742, EC 6.4.1.2). Catalysed by acetyl-CoA carboxylase, biotin carboxylase subunit: accC (Thiowin_01627); acetyl-CoA carboxylase carboxyl transferase subunit alpha: accA (Thiowin_02644); acetyl-CoA carboxylase carboxyl transferase subunit beta: accD (Thiowin_01915); acetyl-CoA carboxylase biotin carboxyl carrier protein: accB (Thiowin_01628).
(2) Malonyl-CoA <=> Malonyl-[acyl-carrier protein]. Malonyl-CoA + Acyl-carrier protein <=> CoA + Malonyl-[acyl-carrier protein] (R01626, EC 2.3.1.39). Catalysed by [acyl-carrier-protein] S-malonyltransferase: fabD (Thiowin_00412).
(3) From the substrate of step 1: Acetyl-CoA <=> Acetyl-[acyl-carrier protein]. Reaction R01624. No gene is listed for this step.
(4) Acetyl-[acyl-carrier protein] + Malonyl-[acyl-carrier protein] <=> Acetoacetyl-[acp]. Reaction R04355 (fabF), as in step 1 of module M00083.
  Alternative to steps 3-4: Acetyl-CoA + Malonyl-[acyl-carrier protein] <=> Acetoacetyl-[acp]. Acetyl-CoA + Malonyl-[acyl-carrier protein] <=> Acetoacetyl-[acp] + CoA + CO2 (R10707, EC 2.3.1.180). Catalysed by 3-oxoacyl-[acyl-carrier-protein] synthase III: fabH (Thiowin_00411).

Dissimilatory sulfate reduction, sulfate => H2S (module M00596, complete in this genome):
(1) Sulfate <=> Adenylyl sulfate. ATP + Sulfate <=> Diphosphate + Adenylyl sulfate (R00529, EC 2.7.7.4). Catalysed by sulfate adenylyltransferase: sat (Thiowin_00431).
(2) Adenylyl sulfate <=> Sulfite. AMP + Sulfite + FAD <=> Adenylyl sulfate + FADH2 (R08553, EC 1.8.99.2). Catalysed by adenylylsulfate reductase, subunit A: aprA (Thiowin_00434); adenylylsulfate reductase, subunit B: aprB (Thiowin_00433).
(3) Sulfite <=> Protein-trisulfide. Protein-trisulfide + NAD+ + 3 H2O <=> Protein dithiol + Sulfite + NADH + H+ (R00861, EC 1.8.1.22). Catalysed by dissimilatory sulfite reductase alpha subunit: dsrA (Thiowin_00378); dissimilatory sulfite reductase beta subunit: dsrB (Thiowin_00379); dissimilatory sulfite reductase flavoprotein subunit: dsrK (Thiowin_00386).
(4) Protein-trisulfide <=> Hydrogen sulfide. Hydrogen sulfide + Protein dithiol + 2 p-Benzoquinone <=> Protein-trisulfide + 2 Hydroquinone (R13227, EC 1.8.5.10). Catalysed by [DsrC]-trisulfide reductase subunit M: narI (Thiowin_00384); [DsrC]-trisulfide reductase subunit K: dsrM (Thiowin_00385); [DsrC]-trisulfide reductase subunit J: dsrL (Thiowin_00387); [DsrC]-trisulfide reductase subunit O: dsrJ (Thiowin_00388); [DsrC]-trisulfide reductase subunit P: dsrO (Thiowin_00389).

Pyruvate oxidation, pyruvate => acetyl-CoA (module M00307, complete in this genome):
(1) Pyruvate + Thiamin diphosphate => 2-(alpha-Hydroxyethyl)thiamine diphosphate. Pyruvate + Thiamin diphosphate <=> 2-(alpha-Hydroxyethyl)thiamine diphosphate + CO2 (R00014, EC 1.2.4.1, 2.2.1.6). Catalysed by pyruvate dehydrogenase E1 component: aceE (Thiowin_02973); acetolactate synthase I/II/III large subunit: ilvB_1, ilvB_2, ilvI; acetolactate synthase I/III small subunit: ilvN, ilvH.
(2) 2-(alpha-Hydroxyethyl)thiamine diphosphate + Enzyme N6-(lipoyl)lysine <=> [Dihydrolipoyllysine-residue acetyltransferase] S-acetyldihydrolipoyllysine + Thiamin diphosphate (R03270, EC 1.2.4.1). Catalysed by pyruvate dehydrogenase E1 component: aceE.
(3) [Dihydrolipoyllysine-residue acetyltransferase] S-acetyldihydrolipoyllysine => Acetyl-CoA + Enzyme N6-(dihydrolipoyl)lysine. Acetyl-CoA + Enzyme N6-(dihydrolipoyl)lysine <=> CoA + [Dihydrolipoyllysine-residue acetyltransferase] S-acetyldihydrolipoyllysine (R02569, EC 2.3.1.12). Catalysed by pyruvate dehydrogenase E2 component (dihydrolipoyllysine-residue acetyltransferase): aceF_1 (Thiowin_02974).
  Alternative to steps 1-3: Pyruvate <=> Acetyl-CoA. Pyruvate + CoA + NAD+ <=> Acetyl-CoA + CO2 + NADH + H+ (R00209, EC 1.2.1.104). Catalysed by pyruvate dehydrogenase E1 component: aceE; dihydrolipoyl dehydrogenase: lpdA, merA; pyruvate dehydrogenase E2 component (dihydrolipoyllysine-residue acetyltransferase): aceF_1. Alternatively: 2 Reduced ferredoxin + Acetyl-CoA + CO2 + 2 H+ <=> 2 Oxidized ferredoxin + Pyruvate + CoA (R01196, EC 1.2.7.1, 1.2.7.11). Catalysed by pyruvate ferredoxin oxidoreductase beta subunit: porB_2 (Thiowin_01929); 2-oxoglutarate/2-oxoacid ferredoxin oxidoreductase subunit alpha: korA (Thiowin_00265); 2-oxoglutarate/2-oxoacid ferredoxin oxidoreductase subunit beta: korB (Thiowin_00266); pyruvate-ferredoxin/flavodoxin oxidoreductase: nifJ (Thiowin_02842). Alternatively: Pyruvate + CoA + Oxidized flavodoxin <=> Acetyl-CoA + CO2 + Reduced flavodoxin (R10866, EC 1.2.8.1). Catalysed by pyruvate-ferredoxin/flavodoxin oxidoreductase: nifJ.
(4) Enzyme N6-(dihydrolipoyl)lysine <=> Enzyme N6-(lipoyl)lysine. Enzyme N6-(dihydrolipoyl)lysine + NAD+ <=> Enzyme N6-(lipoyl)lysine + NADH + H+ (R07618, EC 1.8.1.4). Catalysed by dihydrolipoyl dehydrogenase: lpdA, merA.

dTDP-L-Rha biosynthesis, Glc-1P => dTDP-L-Rha (module M00793, complete in this genome):
(1) D-Glucose 1-phosphate <=> dTDP-glucose. dTTP + D-Glucose 1-phosphate <=> Diphosphate + dTDP-glucose (R02328, EC 2.7.7.24). Catalysed by glucose-1-phosphate thymidylyltransferase: rmlA2 (Thiowin_02266).
(2) dTDP-glucose <=> dTDP-4-oxo-6-deoxy-D-glucose. dTDP-glucose <=> dTDP-4-oxo-6-deoxy-D-glucose + H2O (R06513, EC 4.2.1.46). Catalysed by dTDP-glucose 4,6-dehydratase: rffG_1 (Thiowin_02267).
(3) dTDP-4-oxo-6-deoxy-D-glucose <=> dTDP-4-dehydro-beta-L-rhamnose (R06514, EC 5.1.3.13). Catalysed by dTDP-4-dehydrorhamnose 3,5-epimerase: rmlC (Thiowin_00244), rfbC (Thiowin_02265).
(4) dTDP-4-dehydro-beta-L-rhamnose <=> dTDP-L-rhamnose. dTDP-L-rhamnose + NADP+ <=> dTDP-4-dehydro-beta-L-rhamnose + NADPH + H+ (R02777, EC 1.1.1.133). Catalysed by dTDP-4-dehydrorhamnose reductase: rfbD (Thiowin_02151).

Lipoic acid biosynthesis, plants and bacteria, octanoyl-ACP => dihydrolipoyl-E2/H (module M00881, complete in this genome):
(1) Octanoyl-[acp] <=> [Lipoyl-carrier protein E2]-N6-octanoyl-L-lysine. Octanoyl-[acp] + Lipoyl-carrier protein E2 <=> [Lipoyl-carrier protein E2]-N6-octanoyl-L-lysine + Acyl-carrier protein (R12427, EC 2.3.1.181). Catalysed by lipoyl(octanoyl) transferase: lipB (Thiowin_05073).
(2) [Lipoyl-carrier protein E2]-N6-octanoyl-L-lysine <=> Enzyme N6-(dihydrolipoyl)lysine. [Lipoyl-carrier protein E2]-N6-octanoyl-L-lysine + [Fe-S] cluster scaffold protein carrying a [4Fe-4S]2+ cluster + 2 S-Adenosyl-L-methionine + 2 Reduced [2Fe-2S] ferredoxin + 8 H+ <=> Enzyme N6-(dihydrolipoyl)lysine + [Fe-S] cluster scaffold protein + 2 Hydrogen sulfide + 4 Fe2+ + 2 L-Methionine + 2 5'-Deoxyadenosine + 2 Oxidized [2Fe-2S] ferredoxin (R12423, EC 2.8.1.8). Catalysed by lipoyl synthase: lipA (Thiowin_01333).
(3) From the substrate of step 1: Octanoyl-[acp] <=> [Glycine cleavage system H]-N6-octanoyl-L-lysine. Octanoyl-[acp] + Glycine cleavage system H <=> [Glycine cleavage system H]-N6-octanoyl-L-lysine + Acyl-carrier protein (R12428, EC 2.3.1.181). Catalysed by lipoyl(octanoyl) transferase: lipB.
(4) [Glycine cleavage system H]-N6-octanoyl-L-lysine <=> Dihydrolipoylprotein. [Glycine cleavage system H]-N6-octanoyl-L-lysine + [Fe-S] cluster scaffold protein carrying a [4Fe-4S]2+ cluster + 2 S-Adenosyl-L-methionine + 2 Reduced [2Fe-2S] ferredoxin + 8 H+ <=> Dihydrolipoylprotein + [Fe-S] cluster scaffold protein + 2 Hydrogen sulfide + 4 Fe2+ + 2 L-Methionine + 2 5'-Deoxyadenosine + 2 Oxidized [2Fe-2S] ferredoxin (R12424, EC 2.8.1.8). Catalysed by lipoyl synthase: lipA.

Thiamine salvage pathway, HMP/HET => TMP (module M00899, complete in this genome):
(1) 5-(2-Hydroxyethyl)-4-methylthiazole <=> 4-Methyl-5-(2-phosphooxyethyl)thiazole. ATP + 5-(2-Hydroxyethyl)-4-methylthiazole <=> ADP + 4-Methyl-5-(2-phosphooxyethyl)thiazole (R04448, EC 2.7.1.50). Catalysed by hydroxyethylthiazole kinase: thiM (Thiowin_03592).
(2) New starting compound: 4-Amino-5-hydroxymethyl-2-methylpyrimidine <=> 4-Amino-2-methyl-5-(phosphooxymethyl)pyrimidine. ATP + 4-Amino-5-hydroxymethyl-2-methylpyrimidine <=> ADP + 4-Amino-2-methyl-5-(phosphooxymethyl)pyrimidine (R03471, EC 2.7.1.49). Catalysed by hydroxymethylpyrimidine/phosphomethylpyrimidine kinase: thiD (Thiowin_00784).
(3) 4-Amino-2-methyl-5-(phosphooxymethyl)pyrimidine <=> 4-Amino-5-hydroxymethyl-2-methylpyrimidine diphosphate. ATP + 4-Amino-2-methyl-5-(phosphooxymethyl)pyrimidine <=> ADP + 4-Amino-5-hydroxymethyl-2-methylpyrimidine diphosphate (R04509, EC 2.7.4.7). Catalysed by hydroxymethylpyrimidine/phosphomethylpyrimidine kinase: thiD.
(4) 4-Amino-5-hydroxymethyl-2-methylpyrimidine diphosphate + 4-Methyl-5-(2-phosphooxyethyl)thiazole <=> Thiamin monophosphate. 4-Amino-5-hydroxymethyl-2-methylpyrimidine diphosphate + 4-Methyl-5-(2-phosphooxyethyl)thiazole <=> Diphosphate + Thiamin monophosphate (R03223, EC 2.5.1.3). Catalysed by thiamine-phosphate pyrophosphorylase: thiE (Thiowin_03593).

Serine biosynthesis, glycerate-3P => serine (module M00020, complete in this genome):
(1) 3-Phospho-D-glycerate <=> 3-Phosphonooxypyruvate. 3-Phospho-D-glycerate + NAD+ <=> 3-Phosphonooxypyruvate + NADH + H+ (R01513, EC 1.1.1.95). Catalysed by D-3-phosphoglycerate dehydrogenase / 2-oxoglutarate reductase: hprA_1 (Thiowin_00894), serA (Thiowin_02390).
(2) 3-Phosphonooxypyruvate <=> O-Phospho-L-serine. O-Phospho-L-serine + 2-Oxoglutarate <=> 3-Phosphonooxypyruvate + L-Glutamate (R04173, EC 2.6.1.52). Catalysed by phosphoserine aminotransferase: serC_1 (Thiowin_02391), serC_2 (Thiowin_03643).
(3) O-Phospho-L-serine <=> L-Serine. O-Phospho-L-serine + H2O <=> L-Serine + Orthophosphate (R00582, EC 3.1.3.3). Catalysed by phosphoserine phosphatase: serB_2 (Thiowin_02612).

C10-C20 isoprenoid biosynthesis, bacteria (module M00364, complete in this genome):
(1) Dimethylallyl diphosphate + Isopentenyl diphosphate <=> Geranyl diphosphate. Dimethylallyl diphosphate + Isopentenyl diphosphate <=> Diphosphate + Geranyl diphosphate (R01658, EC 2.5.1.1). Catalysed by geranylgeranyl diphosphate synthase, type II: crtE (Thiowin_04457), Thiowin_05090.
(2) Geranyl diphosphate + Isopentenyl diphosphate <=> trans,trans-Farnesyl diphosphate. Geranyl diphosphate + Isopentenyl diphosphate <=> Diphosphate + trans,trans-Farnesyl diphosphate (R02003, EC 2.5.1.10). Catalysed by geranylgeranyl diphosphate synthase, type II: crtE, Thiowin_05090.
(3) trans,trans-Farnesyl diphosphate + Isopentenyl diphosphate <=> Geranylgeranyl diphosphate. trans,trans-Farnesyl diphosphate + Isopentenyl diphosphate <=> Diphosphate + Geranylgeranyl diphosphate (R02061, EC 2.5.1.29). Catalysed by geranylgeranyl diphosphate synthase, type II: crtE, Thiowin_05090.

Proline biosynthesis, glutamate => proline (module M00015, complete in this genome):
(1) L-Glutamate <=> L-Glutamyl 5-phosphate. ATP + L-Glutamate <=> ADP + L-Glutamyl 5-phosphate (R00239, EC 2.7.2.11). Catalysed by glutamate 5-kinase: proB (Thiowin_03950).
(2) L-Glutamyl 5-phosphate <=> L-Glutamate 5-semialdehyde. L-Glutamate 5-semialdehyde + Orthophosphate + NADP+ <=> L-Glutamyl 5-phosphate + NADPH + H+ (R03313, EC 1.2.1.41). Catalysed by glutamate-5-semialdehyde dehydrogenase: proA (Thiowin_01480).
(3) L-Glutamate 5-semialdehyde <=> (S)-1-Pyrroline-5-carboxylate. L-Glutamate 5-semialdehyde <=> (S)-1-Pyrroline-5-carboxylate + H2O (R03314). Non-enzymatic.
(4) (S)-1-Pyrroline-5-carboxylate <=> L-Proline. L-Proline + NADP+ <=> (S)-1-Pyrroline-5-carboxylate + NADPH + H+ (R01251, EC 1.5.1.2). Catalysed by pyrroline-5-carboxylate reductase: proC (Thiowin_01159).

UDP-Glc biosynthesis, Glc => UDP-Glc (module M00549, complete in this genome):
(1) alpha-D-Glucose <=> alpha-D-Glucose 6-phosphate. Reaction R01786 (glk), as in step 1 of module M00001.
(2) alpha-D-Glucose 6-phosphate <=> D-Glucose 1-phosphate. D-Glucose 1-phosphate <=> alpha-D-Glucose 6-phosphate (R00959, EC 5.4.2.2). Catalysed by phosphoglucomutase: pgm (Thiowin_04772); phosphomannomutase / phosphoglucomutase: algC (Thiowin_01166).
(3) D-Glucose 1-phosphate <=> UDP-glucose. UTP + D-Glucose 1-phosphate <=> Diphosphate + UDP-glucose (R00289, EC 2.7.7.9). Catalysed by UTP--glucose-1-phosphate uridylyltransferase: gtaB (Thiowin_00827).

Phosphatidylethanolamine (PE) biosynthesis, PA => PS => PE (module M00093, complete in this genome):
(1) Phosphatidate <=> CDP-diacylglycerol. CTP + Phosphatidate <=> Diphosphate + CDP-diacylglycerol (R01799, EC 2.7.7.41). Catalysed by phosphatidate cytidylyltransferase: cdsA (Thiowin_03082).
(2) CDP-diacylglycerol <=> Phosphatidylserine. CDP-diacylglycerol + L-Serine <=> CMP + Phosphatidylserine (R01800, EC 2.7.8.8). Catalysed by CDP-diacylglycerol---serine O-phosphatidyltransferase: Thiowin_02603.
(3) Phosphatidylserine <=> Phosphatidylethanolamine. Phosphatidylserine <=> Phosphatidylethanolamine + CO2 (R02055, EC 4.1.1.65). Catalysed by phosphatidylserine decarboxylase: psd (Thiowin_03599).

Arginine biosynthesis, ornithine => arginine (module M00844, complete in this genome):
(1) Carbamoyl phosphate + L-Ornithine <=> L-Citrulline. Carbamoyl phosphate + L-Ornithine <=> Orthophosphate + L-Citrulline (R01398, EC 2.1.3.3). Catalysed by ornithine carbamoyltransferase: argF (Thiowin_00805).
(2) L-Citrulline + L-Aspartate <=> N-(L-Arginino)succinate. ATP + L-Citrulline + L-Aspartate <=> AMP + Diphosphate + N-(L-Arginino)succinate (R01954, EC 6.3.4.5). Catalysed by argininosuccinate synthase: argG (Thiowin_00900).
(3) N-(L-Arginino)succinate <=> L-Arginine + Fumarate. N-(L-Arginino)succinate <=> Fumarate + L-Arginine (R01086, EC 4.3.2.1). Catalysed by argininosuccinate lyase: argH1 (Thiowin_02831).

GDP-Man biosynthesis, Fru-6P => GDP-Man (module M01000, complete in this genome):
(1) D-Fructose 6-phosphate <=> D-Mannose 6-phosphate. D-Mannose 6-phosphate <=> D-Fructose 6-phosphate (R00772, EC 5.3.1.8). Catalysed by mannose-1-phosphate guanylyltransferase / mannose-6-phosphate isomerase: algA (Thiowin_02993).
(2) D-Mannose 6-phosphate <=> D-Mannose 1-phosphate (R01818, EC 5.4.2.8). Catalysed by phosphomannomutase: glmM_2 (Thiowin_03914); phosphomannomutase / phosphoglucomutase: algC.
(3) D-Mannose 1-phosphate <=> GDP-mannose. GTP + D-Mannose 1-phosphate <=> Diphosphate + GDP-mannose (R00885, EC 2.7.7.13). Catalysed by mannose-1-phosphate guanylyltransferase / mannose-6-phosphate isomerase: algA.

Glutathione biosynthesis, glutamate => glutathione (module M00118, complete in this genome):
(1) L-Glutamate <=> gamma-L-Glutamyl-L-cysteine. ATP + L-Glutamate + L-Cysteine <=> ADP + Orthophosphate + gamma-L-Glutamyl-L-cysteine (R00894, EC 6.3.2.2). Catalysed by glutamate---cysteine ligase: gshA (Thiowin_03124).
(2) gamma-L-Glutamyl-L-cysteine <=> Glutathione. ATP + gamma-L-Glutamyl-L-cysteine + Glycine <=> ADP + Orthophosphate + Glutathione (R00497, EC 6.3.2.3). Catalysed by glutathione synthase: gshB (Thiowin_04876).

Phosphate acetyltransferase-acetate kinase pathway, acetyl-CoA => acetate (module M00579, complete in this genome):
(1) Acetyl-CoA <=> Acetyl phosphate. Acetyl-CoA + Orthophosphate <=> CoA + Acetyl phosphate (R00230, EC 2.3.1.8). Catalysed by phosphate acetyltransferase: pta (Thiowin_03934).
(2) Acetyl phosphate <=> Acetate. ATP + Acetate <=> ADP + Acetyl phosphate (R00315, EC 2.7.2.1). Catalysed by acetate kinase: ackA (Thiowin_03935).

CAM (Crassulacean acid metabolism), light (module M00169, complete in this genome):
(1) (S)-Malate <=> Pyruvate + CO2. (S)-Malate + NADP+ <=> Pyruvate + CO2 + NADPH + H+ (R00216, EC 1.1.1.40). Catalysed by malate dehydrogenase (oxaloacetate-decarboxylating)(NADP+): maeB (Thiowin_00275).
(2) Pyruvate <=> Phosphoenolpyruvate. ATP + Pyruvate + Orthophosphate <=> AMP + Phosphoenolpyruvate + Diphosphate (R00206, EC 2.7.9.1). Catalysed by pyruvate, orthophosphate dikinase: ppdK (Thiowin_01234).

GDP-L-Fuc biosynthesis, GDP-Man => GDP-L-Fuc (module M01016, complete in this genome):
(1) GDP-mannose <=> GDP-4-dehydro-6-deoxy-D-mannose. GDP-mannose <=> GDP-4-dehydro-6-deoxy-D-mannose + H2O (R00888, EC 4.2.1.47). Catalysed by GDPmannose 4,6-dehydratase: gmd_1 (Thiowin_00156), gmd_5 (Thiowin_00223), gmd_6 (Thiowin_00497), gmd_7 (Thiowin_03941), gmd_8 (Thiowin_05066).
(2) GDP-4-dehydro-6-deoxy-D-mannose <=> GDP-L-fucose. GDP-L-fucose + NADP+ <=> GDP-4-dehydro-6-deoxy-D-mannose + NADPH + H+ (R05692, EC 1.1.1.271). Catalysed by GDP-L-fucose synthase: fcl_1 (Thiowin_00153), fcl_4 (Thiowin_04574), fcl_5 (Thiowin_05031).

UDP-GlcA/GalA biosynthesis, UDP-Glc => UDP-GlcA => UDP-GalA (module M00999, complete in this genome):
(1) UDP-glucose <=> UDP-glucuronate. UDP-glucose + H2O + 2 NAD+ <=> UDP-glucuronate + 2 NADH + 2 H+ (R00286, EC 1.1.1.22). Catalysed by UDPglucose 6-dehydrogenase: tuaD (Thiowin_01682).
(2) UDP-glucuronate <=> UDP-D-galacturonate (R01385, EC 5.1.3.6). Catalysed by UDP-glucuronate 4-epimerase: rffG_2 (Thiowin_04433).

Citrate cycle (TCA cycle, Krebs cycle) (module M00009, partly present):
(1) Acetyl-CoA + Oxaloacetate <=> Citrate. Reaction R00351 (gltA, prpC), as in step 1 of module M00010.
(2) Citrate <=> Isocitrate. Reaction R01325 (acnA), as in step 2 of module M00010. Then: Reaction R01900 (acnA), as in step 2 of module M00010. Alternatively: Reaction R01324 (acnA), as in step 2 of module M00010.
(3) Isocitrate <=> 2-Oxoglutarate. Reaction R01899 (icd), as in step 3 of module M00010. Then: Reaction R00268 (icd), as in step 3 of module M00010. Alternatively: Reaction R00267 (icd), as in step 3 of module M00010.
(4) 2-Oxoglutarate + Enzyme N6-(lipoyl)lysine => [Dihydrolipoyllysine-residue succinyltransferase] S-succinyldihydrolipoyllysine. 2-Oxoglutarate + Thiamin diphosphate <=> 3-Carboxy-1-hydroxypropyl-ThPP + CO2 (R00621, EC 1.2.4.2). Catalysed by 2-oxoglutarate dehydrogenase E1 component: sucA (Thiowin_02827). Then: 3-Carboxy-1-hydroxypropyl-ThPP + Enzyme N6-(lipoyl)lysine <=> [Dihydrolipoyllysine-residue succinyltransferase] S-succinyldihydrolipoyllysine + Thiamin diphosphate (R03316, EC 1.2.4.2). Catalysed by 2-oxoglutarate dehydrogenase E1 component: sucA. Alternatively: 2-Oxoglutarate + Enzyme N6-(lipoyl)lysine <=> [Dihydrolipoyllysine-residue succinyltransferase] S-succinyldihydrolipoyllysine + CO2 (R01700, EC 1.2.4.2). Catalysed by 2-oxoglutarate dehydrogenase E1 component: sucA.
(5) [Dihydrolipoyllysine-residue succinyltransferase] S-succinyldihydrolipoyllysine => Succinyl-CoA + Enzyme N6-(dihydrolipoyl)lysine. Succinyl-CoA + Enzyme N6-(dihydrolipoyl)lysine <=> CoA + [Dihydrolipoyllysine-residue succinyltransferase] S-succinyldihydrolipoyllysine (R02570, EC 2.3.1.61). Catalysed by 2-oxoglutarate dehydrogenase E2 component (dihydrolipoamide succinyltransferase): sucB (Thiowin_02828).
(6) Enzyme N6-(dihydrolipoyl)lysine <=> Enzyme N6-(lipoyl)lysine. Reaction R07618 (lpdA, merA), as in step 4 of module M00307.
  Alternative to steps 4-5: 2-Oxoglutarate <=> Succinyl-CoA. 2 Reduced ferredoxin + Succinyl-CoA + CO2 + 2 H+ <=> 2 Oxidized ferredoxin + 2-Oxoglutarate + CoA (R01197, EC 1.2.7.11, 1.2.7.3). Catalysed by 2-oxoglutarate/2-oxoacid ferredoxin oxidoreductase subunit alpha: korA; 2-oxoglutarate/2-oxoacid ferredoxin oxidoreductase subunit beta: korB.
(7) Succinyl-CoA <=> Succinate. ATP + Succinate + CoA <=> ADP + Orthophosphate + Succinyl-CoA (R00405, EC 6.2.1.5). Catalysed by succinyl-CoA synthetase alpha subunit: sucD (Thiowin_05000); succinyl-CoA synthetase beta subunit: sucC (Thiowin_05001).
(8) Succinate <=> Fumarate. Quinone + Succinate <=> Hydroquinone + Fumarate (R02164, EC 1.3.5.1). Catalysed by succinate dehydrogenase flavoprotein subunit: sdhA (Thiowin_01093), frdA (Thiowin_02200); succinate dehydrogenase iron-sulfur subunit: sdhB (Thiowin_01094), frdB (Thiowin_02199); succinate dehydrogenase cytochrome b subunit: sdhC_1 (Thiowin_01091), sdhC_2 (Thiowin_02201); succinate dehydrogenase membrane anchor subunit: sdhD (Thiowin_01092).
(9) Fumarate <=> (S)-Malate. (S)-Malate <=> Fumarate + H2O (R01082, EC 4.2.1.2). Catalysed by fumarate hydratase, class I: fumB (Thiowin_01540).
(10) (S)-Malate <=> Oxaloacetate. Reaction R00342 or R00361. No gene is listed for this step.

Reductive citrate cycle (Arnon-Buchanan cycle) (module M00173, partly present):
(1) Acetyl-CoA <=> Pyruvate. Reaction R01196 (porB_2, korA, korB, nifJ), as in the alternative to steps 1-3 of module M00307. Alternatively: Reaction R10866 (nifJ), as in the alternative to steps 1-3 of module M00307.
(2) Pyruvate <=> Phosphoenolpyruvate. ATP + Pyruvate + H2O <=> AMP + Phosphoenolpyruvate + Orthophosphate (R00199, EC 2.7.9.2). Catalysed by pyruvate, water dikinase: ppsA_1 (Thiowin_03492), ppsA_2 (Thiowin_04722). Alternatively: Reaction R00206 (ppdK), as in step 2 of module M00169.
(3) Phosphoenolpyruvate <=> Oxaloacetate. Orthophosphate + Oxaloacetate <=> H2O + Phosphoenolpyruvate + CO2 (R00345, EC 4.1.1.31). Catalysed by phosphoenolpyruvate carboxylase: ppc (Thiowin_02645).
(4) Oxaloacetate <=> (S)-Malate. Reaction R00342. No gene is listed for this step.
(5) (S)-Malate <=> Fumarate. Reaction R01082 (fumB), as in step 9 of module M00009.
(6) Fumarate <=> Succinate. Reaction R02164 (sdhA, frdA, sdhB, frdB, sdhC_1, sdhC_2, sdhD), as in step 8 of module M00009.
(7) Succinate <=> Succinyl-CoA. Reaction R00405 (sucD, sucC), as in step 7 of module M00009.
(8) Succinyl-CoA <=> 2-Oxoglutarate. Reaction R01197 (korA, korB), as in the alternative to steps 4-5 of module M00009.
(9) 2-Oxoglutarate <=> Isocitrate. Reaction R00267 (icd), as in step 3 of module M00010.
(10) Isocitrate <=> cis-Aconitate. Reaction R01900 (acnA), as in step 2 of module M00010.
(11) cis-Aconitate <=> Citrate. Reaction R01325 (acnA), as in step 2 of module M00010.
(12) Citrate <=> (3S)-Citryl-CoA. Reaction R01322. No gene is listed for this step.
(13) (3S)-Citryl-CoA <=> Oxaloacetate + Acetyl-CoA. Reaction R00354. No gene is listed for this step.

Heme biosynthesis, plants and bacteria, glutamate => heme (module M00121, partly present):
(1) L-Glutamate <=> L-Glutamyl-tRNA(Glu). tRNA(Glu) + L-Glutamate + ATP <=> L-Glutamyl-tRNA(Glu) + Diphosphate + AMP (R05578, EC 6.1.1.17). Catalysed by glutamyl-tRNA synthetase: gltX (Thiowin_04832).
(2) L-Glutamyl-tRNA(Glu) <=> (S)-4-Amino-5-oxopentanoate. Reaction R04109 (hemA), as in step 1 of module M00846.
(3) (S)-4-Amino-5-oxopentanoate <=> 5-Aminolevulinate. Reaction R02272 (hemL), as in step 2 of module M00846.
(4) 5-Aminolevulinate <=> Porphobilinogen. Reaction R00036 (hemB), as in step 3 of module M00846.
(5) Porphobilinogen <=> Hydroxymethylbilane. Reaction R00084 (hemC), as in step 4 of module M00846.
(6) Hydroxymethylbilane <=> Uroporphyrinogen III. Reaction R03165 (hemD_1, hemD_2), as in step 5 of module M00846.
(7) Uroporphyrinogen III <=> Coproporphyrinogen III. Uroporphyrinogen III <=> Coproporphyrinogen III + 4 CO2 (R03197, EC 4.1.1.37). Catalysed by uroporphyrinogen decarboxylase: hemE_3 (Thiowin_02844).
(8) Coproporphyrinogen III <=> Protoporphyrinogen IX. Coproporphyrinogen III + Oxygen <=> Protoporphyrinogen IX + 2 CO2 + 2 H2O (R03220, EC 1.3.3.3). Catalysed by coproporphyrinogen III oxidase: hemF (Thiowin_03700). Alternatively: Coproporphyrinogen III + 2 S-Adenosyl-L-methionine <=> Protoporphyrinogen IX + 2 CO2 + 2 L-Methionine + 2 5'-Deoxyadenosine (R06895, EC 1.3.98.3). Catalysed by oxygen-independent coproporphyrinogen III oxidase: hemN_2 (Thiowin_00568), hemN_3 (Thiowin_00766).
(9) Protoporphyrinogen IX <=> Protoporphyrin. Reaction R03222 or R09489 or R12605. No gene is listed for this step.
(10) Protoporphyrin <=> Heme. Protoporphyrin + Fe2+ <=> Heme + 2 H+ (R00310, EC 4.98.1.1). Catalysed by protoporphyrin/coproporphyrin ferrochelatase: hemH (Thiowin_00889).

KDO2-lipid A biosynthesis, Raetz pathway, LpxL-LpxM type (module M00060, partly present):
(1) UDP-N-acetyl-alpha-D-glucosamine <=> UDP-3-O-(3-hydroxytetradecanoyl)-N-acetylglucosamine. (3R)-3-Hydroxytetradecanoyl-[acyl-carrier protein] + UDP-N-acetyl-alpha-D-glucosamine <=> Acyl-carrier protein + UDP-3-O-(3-hydroxytetradecanoyl)-N-acetylglucosamine (R04567, EC 2.3.1.129). Catalysed by UDP-N-acetylglucosamine acyltransferase: lpxA_1 (Thiowin_01622), lpxA_2 (Thiowin_03075).
(2) UDP-3-O-(3-hydroxytetradecanoyl)-N-acetylglucosamine <=> UDP-3-O-(3-hydroxytetradecanoyl)-D-glucosamine. UDP-3-O-(3-hydroxytetradecanoyl)-N-acetylglucosamine + H2O <=> UDP-3-O-(3-hydroxytetradecanoyl)-D-glucosamine + Acetate (R04587, EC 3.5.1.108). Catalysed by UDP-3-O-[3-hydroxymyristoyl] N-acetylglucosamine deacetylase: lpxC (Thiowin_00994).
(3) UDP-3-O-(3-hydroxytetradecanoyl)-D-glucosamine <=> UDP-2,3-bis(3-hydroxytetradecanoyl)glucosamine. UDP-3-O-(3-hydroxytetradecanoyl)-D-glucosamine + (3R)-3-Hydroxytetradecanoyl-[acyl-carrier protein] <=> UDP-2,3-bis(3-hydroxytetradecanoyl)glucosamine + Acyl-carrier protein (R04550, EC 2.3.1.191). Catalysed by UDP-3-O-[3-hydroxymyristoyl] glucosamine N-acyltransferase: lpxD (Thiowin_03077).
(4) UDP-2,3-bis(3-hydroxytetradecanoyl)glucosamine <=> Lipid X. UDP-2,3-bis(3-hydroxytetradecanoyl)glucosamine + H2O <=> UMP + Lipid X (R04549, EC 3.6.1.54). Catalysed by UDP-2,3-diacylglucosamine hydrolase: lpxH_2 (Thiowin_01999).
(5) UDP-2,3-bis(3-hydroxytetradecanoyl)glucosamine + Lipid X <=> Lipid A disaccharide. UDP-2,3-bis(3-hydroxytetradecanoyl)glucosamine + Lipid X <=> UDP + Lipid A disaccharide (R04606, EC 2.4.1.182). Catalysed by lipid-A-disaccharide synthase: lpxB (Thiowin_03074).
(6) Lipid A disaccharide <=> 2,3,2'3'-Tetrakis(3-hydroxytetradecanoyl)-D-glucosaminyl-1,6-beta-D-glucosamine 1,4'-bisphosphate. ATP + Lipid A disaccharide <=> ADP + 2,3,2'3'-Tetrakis(3-hydroxytetradecanoyl)-D-glucosaminyl-1,6-beta-D-glucosamine 1,4'-bisphosphate (R04657, EC 2.7.1.130). Catalysed by tetraacyldisaccharide 4'-kinase: lpxK (Thiowin_01366).
(7) 2,3,2'3'-Tetrakis(3-hydroxytetradecanoyl)-D-glucosaminyl-1,6-beta-D-glucosamine 1,4'-bisphosphate <=> 3-Deoxy-D-manno-octulosonyl-lipid IV(A). 2,3,2'3'-Tetrakis(3-hydroxytetradecanoyl)-D-glucosaminyl-1,6-beta-D-glucosamine 1,4'-bisphosphate + CMP-3-deoxy-D-manno-octulosonate <=> 3-Deoxy-D-manno-octulosonyl-lipid IV(A) + CMP (R04658, EC 2.4.99.12). Catalysed by 3-deoxy-D-manno-octulosonic-acid transferase: waaA (Thiowin_03954).
(8) 3-Deoxy-D-manno-octulosonyl-lipid IV(A) <=> KDO2-lipid IVA. 3-Deoxy-D-manno-octulosonyl-lipid IV(A) + CMP-3-deoxy-D-manno-octulosonate <=> KDO2-lipid IVA + CMP (R05074, EC 2.4.99.13). Catalysed by 3-deoxy-D-manno-octulosonic-acid transferase: waaA.
(9) KDO2-lipid IVA <=> Lauroyl-KDO2-lipid IV(A). Dodecanoyl-[acyl-carrier protein] + KDO2-lipid IVA <=> Lauroyl-KDO2-lipid IV(A) + Acyl-carrier protein (R05146, EC 2.3.1.241). Catalysed by Kdo2-lipid IVA lauroyltransferase/acyltransferase: htrB_1 (Thiowin_00259), htrB_2 (Thiowin_00427).
(10) Lauroyl-KDO2-lipid IV(A) <=> KDO2-lipid A. Reaction R05075. No gene is listed for this step.

Cobalamin biosynthesis, cobyrinate a,c-diamide => cobalamin (module M00122, partly present):
(1) Cob(II)yrinate a,c diamide <=> Adenosyl cobyrinate a,c diamide. Reaction R12184. No gene is listed for this step.
(2) Adenosyl cobyrinate a,c diamide <=> Adenosyl cobyrinate hexaamide. Adenosyl cobyrinate a,c diamide + 4 L-Glutamine + 4 ATP + 4 H2O <=> Adenosyl cobyrinate hexaamide + 4 L-Glutamate + 4 Orthophosphate + 4 ADP (R05225, EC 6.3.5.10). Catalysed by adenosylcobyric acid synthase: cobQ (Thiowin_00695).
(3) Adenosyl cobyrinate hexaamide <=> Adenosyl cobinamide. ATP + Adenosyl cobyrinate hexaamide + (R)-1-Aminopropan-2-ol <=> ADP + Orthophosphate + Adenosyl cobinamide (R07302, EC 6.3.1.10). Catalysed by cobalamin biosynthesis protein CobC: cobD (Thiowin_03639); adenosylcobinamide-phosphate synthase: Thiowin_03104.
(4) Adenosyl cobinamide <=> Adenosyl cobinamide phosphate. Adenosyl cobinamide + ATP <=> Adenosyl cobinamide phosphate + ADP (R05221, EC 2.7.1.156). Catalysed by adenosylcobinamide kinase / adenosylcobinamide-phosphate guanylyltransferase: cobP (Thiowin_01995). Alternatively: Adenosyl cobinamide + GTP <=> Adenosyl cobinamide phosphate + GDP (R06558, EC 2.7.1.156). Catalysed by adenosylcobinamide kinase / adenosylcobinamide-phosphate guanylyltransferase: cobP.
  Alternative to steps 3-4: Adenosyl cobyrinate hexaamide <=> Adenosyl cobinamide phosphate. Adenosyl cobyrinate hexaamide + D-1-Aminopropan-2-ol O-phosphate + ATP <=> Adenosyl cobinamide phosphate + ADP + Orthophosphate (R06529, EC 6.3.1.10). Catalysed by cobalamin biosynthesis protein CobC: cobD; adenosylcobinamide-phosphate synthase: Thiowin_03104.
(5) Adenosyl cobinamide phosphate <=> Adenosine-GDP-cobinamide. Adenosyl cobinamide phosphate + GTP <=> Adenosine-GDP-cobinamide + Diphosphate (R05222, EC 2.7.7.62). Catalysed by adenosylcobinamide kinase / adenosylcobinamide-phosphate guanylyltransferase: cobP.
